One subsystem of MGYG000308428.gff (ParkinsonLab/ChickenGIT_modeling), a genome-scale metabolic model of an organism or community that the file does not name: 3 reactions and 1 gene.

- 2 H+ + NADH + beta-Alanine <=> H2O + NAD + 3-Aminopropanal in the cytosol. 3-aminopropanal:NAD+ oxidoreductase (EC 1.2.1.19, 1.5.1.35), encoded by MGYG000308428_58_14048_15466. KEGG R00904; MetaNetX MNXR95748.
- H2O + NAD + 4-Aminobutanal => 2 H+ + NADH + GABA in the cytosol. 4-aminobutanal:NAD+ 1-oxidoreductase (EC 1.2.1.19, 1.5.1.35), encoded by MGYG000308428_58_14048_15466. KEGG R02549; MetaNetX MNXR95191.
- 2 H2O + NAD + 1-Pyrroline => 2 H+ + NADH + GABA in the cytosol. 1-pyrroline dehydrogenase (EC 1.2.1.19, 1.5.1.35), encoded by MGYG000308428_58_14048_15466. MetaNetX MNXR114986.

Subsystem: putrescine degradation V